Zeatin biosynthesis in Rhodopseudomonas palustris (strain HaA2)
Subsystem of Path2Models BMID000000140703, a genome-scale metabolic model of Rhodopseudomonas palustris (strain HaA2). It holds 1 reaction and 1 gene.
The model assigns no subsystems; reactions are grouped by the KEGG pathway of their KEGG reaction, so a group may be only a fragment of its pathway. Arrows are two-way because the pipeline did not curate directions.

- Dimethylallyl diphosphate + polynucleotide <=> diphosphate(3-) + tRNA containing 6-isopentenyladenosine in the intracellular. delta2-isopentenyl-diphosphate:tRNA isopentenyltransferase (EC 2.5.1.75, 2.5.1.8), encoded by RPB_3346.